P1_G5 (Mvgnu/glyclact): Cell Envelope Biosynthesis
Organism: an organism or community that the file does not name
48 reactions and 35 genes.
The model file names no subsystems; reactions are grouped by the subsystem or pathway that their identifiers have in BiGG, VMH, KEGG or MetaCyc, so a group may be only a fragment of its pathway.

- (R)-3-Hydroxyoctanoyl-[acyl-carrier protein] -> H2O + Trans-Oct-2-enoyl-[acyl-carrier protein] in the cytosol. 3-hydroxyacyl-[acyl-carrier-protein] dehydratase (n-C8:0) (EC 2.3.1.-, 2.3.1.85, 2.3.1.86, 4.2.1.58, 4.2.1.59, 4.2.1.61), encoded by IMGEGHBA_00452 or IMGEGHBA_01468.
- H+ + Nicotinamide adenine dinucleotide - reduced + Trans-Oct-2-enoyl-[acyl-carrier protein] -> Nicotinamide adenine dinucleotide + Octanoyl-ACP (n-C8:0ACP) in the cytosol. Enoyl-[acyl-carrier-protein] reductase (NADH) (n-C8:0) (EC 2.3.1.-), encoded by IMGEGHBA_01130 or IMGEGHBA_01466.
- H2O + Octanoyl-ACP (n-C8:0ACP) -> Acyl carrier protein + H+ + Octanoate (n-C8:0) in the cytosol. Fatty-acyl-ACP hydrolase (EC 3.1.2.21), encoded by IMGEGHBA_00630.
- Acyl carrier protein + ATP + Tetradecenoate (n-C14:1) -> AMP + Diphosphate + Cis-tetradec-7-enoyl-[acyl-carrier protein] (n-C14:1) in the cytosol. Acyl-[acyl-carrier-protein] synthetase  (n-C14:1) (EC 6.2.1.20), encoded by IMGEGHBA_01090.
- Acyl carrier protein + ATP + Hexadecenoate (n-C16:1) -> AMP + Cis-hexadec-9-enoyl-[acyl-carrier protein] (n-C16:1) + Diphosphate in the cytosol. Acyl-[acyl-carrier-protein] synthetase  (n-C16:1), encoded by IMGEGHBA_01090.
- Acyl carrier protein + ATP + Dodecanoate (n-C12:0) -> AMP + Dodecanoyl-ACP (n-C12:0ACP) + Diphosphate in the cytosol. Acyl-[acyl-carrier-protein] synthetase  (n-C12:0) (EC 6.2.1.), encoded by IMGEGHBA_01090.
- Acyl carrier protein + ATP + Octanoate (n-C8:0) -> AMP + Octanoyl-ACP (n-C8:0ACP) + Diphosphate in the cytosol. Acyl-[acyl-carrier-protein] synthetase  (n-C8:0) (EC 6.2.1.), encoded by IMGEGHBA_01090.
- H+ + Nicotinamide adenine dinucleotide phosphate - reduced + Trans-Oct-2-enoyl-[acyl-carrier protein] -> Nicotinamide adenine dinucleotide phosphate + Octanoyl-ACP (n-C8:0ACP) in the cytosol. Enoyl-[acyl-carrier-protein] reductase (NADPH) (n-C8:0) (EC 2.3.1.86), encoded by IMGEGHBA_01130 or IMGEGHBA_01466.
- 2 D-Alanine + ATP <-> ADP + D-Alanyl-D-alanine + H+ + Phosphate in the cytosol. D-alanine-D-alanine ligase (reversible) (EC 6.3.2.4), encoded by IMGEGHBA_00188.
- D-Alanyl-D-alanine + ATP + UDP-N-acetylmuramoyl-L-alanyl-D-gamma-glutamyl-meso-2,6-diaminopimelate -> ADP + H+ + Phosphate + UDP-N-acetylmuramoyl-L-alanyl-D-glutamyl-meso-2,6-diaminopimeloyl-D-alanyl-D-alanine in the cytosol. UDP-N-acetylmuramoyl-L-alanyl-D-glutamyl-meso-2,6-diaminopimeloyl-D-alanyl-D-alanine synthetase (EC 6.3.2.10), encoded by IMGEGHBA_00181.
- Undecaprenyl phosphate + UDP-N-acetylmuramoyl-L-alanyl-D-glutamyl-meso-2,6-diaminopimeloyl-D-alanyl-D-alanine -> Undecaprenyl-diphospho-N-acetylmuramoyl-L-alanyl-D-glutamyl-meso-2,6-diaminopimeloyl-D-alanyl-D-alanine + UMP in the cytosol. Phospho-N-acetylmuramoyl-pentapeptide-transferase (meso-2,6-diaminopimelate) (EC 2.7.8.13), encoded by IMGEGHBA_00182.
- UDP-N-acetyl-D-glucosamine + Undecaprenyl-diphospho-N-acetylmuramoyl-L-alanyl-D-glutamyl-meso-2,6-diaminopimeloyl-D-alanyl-D-alanine -> H+ + Undecaprenyl-diphospho-N-acetylmuramoyl-(N-acetylglucosamine)-L-ala-D-glu-meso-2,6-diaminopimeloyl-D-ala-D-ala + UDP in the cytosol. UDP-N-acetylglucosamine-N-acetylmuramyl-(pentapeptide)pyrophosphoryl-undecaprenol N-acetylglucosamine transferase (EC 2.4.1.227), encoded by IMGEGHBA_00185.
- ATP [cytosol] + Coenzyme A [cytosol] + Decanoate (n-C10:0) [periplasm] + H+ [periplasm] -> AMP [cytosol] + Decanoyl-CoA (n-C10:0CoA) [cytosol] + H+ [cytosol] + Diphosphate [cytosol]. Fatty-acid-CoA ligase (decanoate transport via vectoral Co-A coupling), encoded by IMGEGHBA_01768 or IMGEGHBA_04571.
- Decanoyl-CoA (n-C10:0CoA) + H2O -> Coenzyme A + Decanoate (n-C10:0) + H+ in the cytosol. Fatty-acid-CoA thioesterase (decanoate) (EC 3.1.2.2), encoded by IMGEGHBA_01243.
- ATP [cytosol] + Coenzyme A [cytosol] + Dodecanoate (n-C12:0) [periplasm] + H+ [periplasm] -> AMP [cytosol] + Dodecanoyl-CoA (n-C12:0CoA) [cytosol] + H+ [cytosol] + Diphosphate [cytosol]. Fatty-acid-CoA ligase (dodecanoate transport via vectoral Co-A coupling), encoded by IMGEGHBA_01768 or IMGEGHBA_04571.
- Dodecanoyl-CoA (n-C12:0CoA) + H2O -> Coenzyme A + Dodecanoate (n-C12:0) + H+ in the cytosol. Fatty-acid-CoA thioesterase (dodecanoate) (EC 3.1.2.2), encoded by IMGEGHBA_01243.
- ATP [cytosol] + Coenzyme A [cytosol] + H+ [periplasm] + Tetradecanoate (n-C14:0) [periplasm] -> AMP [cytosol] + H+ [cytosol] + Diphosphate [cytosol] + Tetradecanoyl-CoA (n-C14:0CoA) [cytosol]. Fatty-acid-CoA ligase (tetradecanoate transport via vectoral Co-A coupling), encoded by IMGEGHBA_01768 or IMGEGHBA_04571.
- H2O + Tetradecanoyl-CoA (n-C14:0CoA) -> Coenzyme A + H+ + Tetradecanoate (n-C14:0) in the cytosol. Fatty-acid-CoA thioesterase (tetradecanoate) (EC 3.1.2.2), encoded by IMGEGHBA_00100 or IMGEGHBA_01243.
- ATP [cytosol] + Coenzyme A [cytosol] + H+ [periplasm] + Tetradecenoate (n-C14:1) [periplasm] -> AMP [cytosol] + H+ [cytosol] + Diphosphate [cytosol] + Tetradecenoyl-CoA (n-C14:1CoA) [cytosol]. Fatty-acid-CoA ligase (tetradecenoate transport via vectoral Co-A coupling), encoded by IMGEGHBA_01768 or IMGEGHBA_04571.
- H2O + Tetradecenoyl-CoA (n-C14:1CoA) -> Coenzyme A + H+ + Tetradecenoate (n-C14:1) in the cytosol. Fatty-acid-CoA thioesterase (tetradecenoate), encoded by IMGEGHBA_01243.
- ATP [cytosol] + Coenzyme A [cytosol] + H+ [periplasm] + Hexadecanoate (n-C16:0) [periplasm] -> AMP [cytosol] + H+ [cytosol] + Palmitoyl-CoA (n-C16:0CoA) [cytosol] + Diphosphate [cytosol]. Fatty-acid-CoA ligase (hexadecanoate transport via vectoral Co-A coupling), encoded by IMGEGHBA_01768 or IMGEGHBA_04571.
- H2O + Palmitoyl-CoA (n-C16:0CoA) -> Coenzyme A + H+ + Hexadecanoate (n-C16:0) in the cytosol. Fatty-acid-CoA thioesterase (hexadecanoate) (EC 3.1.2.2, 3.1.2.22), encoded by IMGEGHBA_00100 or IMGEGHBA_01243.
- ATP [cytosol] + Coenzyme A [cytosol] + H+ [periplasm] + Hexadecenoate (n-C16:1) [periplasm] -> AMP [cytosol] + H+ [cytosol] + Hexadecenoyl-CoA (n-C16:1CoA) [cytosol] + Diphosphate [cytosol]. Fatty-acid-CoA ligase (hexadecenoate transport via vectoral Co-A coupling), encoded by IMGEGHBA_01768 or IMGEGHBA_04571.
- H2O + Hexadecenoyl-CoA (n-C16:1CoA) -> Coenzyme A + H+ + Hexadecenoate (n-C16:1) in the cytosol. Fatty-acid-CoA thioesterase (hexadecenoate), encoded by IMGEGHBA_00100 or IMGEGHBA_01243.
- ATP [cytosol] + Coenzyme A [cytosol] + H+ [periplasm] + Octadecanoate (n-C18:0) [periplasm] -> AMP [cytosol] + H+ [cytosol] + Diphosphate [cytosol] + Stearoyl-CoA (n-C18:0CoA) [cytosol]. Fatty-acid-CoA ligase (octadecanoate transport via vectoral Co-A coupling), encoded by IMGEGHBA_01768 or IMGEGHBA_04571.
- H2O + Stearoyl-CoA (n-C18:0CoA) -> Coenzyme A + H+ + Octadecanoate (n-C18:0) in the cytosol. Fatty-acid-CoA thioesterase (octadecanoate) (EC 3.1.2.2), encoded by IMGEGHBA_01243.
- ATP [cytosol] + Coenzyme A [cytosol] + H+ [periplasm] + Octadecenoate (n-C18:1) [periplasm] -> AMP [cytosol] + H+ [cytosol] + Octadecenoyl-CoA (n-C18:1CoA) [cytosol] + Diphosphate [cytosol]. Fatty-acid-CoA ligase (octadecenoate transport via vectoral Co-A coupling), encoded by IMGEGHBA_01768 or IMGEGHBA_04571.
- H2O + Octadecenoyl-CoA (n-C18:1CoA) -> Coenzyme A + H+ + Octadecenoate (n-C18:1) in the cytosol. Fatty-acid-CoA thioesterase (octadecenoate), encoded by IMGEGHBA_01243.
- ATP [cytosol] + Coenzyme A [cytosol] + H+ [periplasm] + Hexanoate (n-C6:0) [periplasm] -> AMP [cytosol] + H+ [cytosol] + Hexanoyl-CoA (n-C6:0CoA) [cytosol] + Diphosphate [cytosol]. Fatty-acid-CoA ligase (hexanoate transport via vectoral Co-A coupling), encoded by IMGEGHBA_01768 or IMGEGHBA_04571.
- H2O + Hexanoyl-CoA (n-C6:0CoA) -> Coenzyme A + H+ + Hexanoate (n-C6:0) in the cytosol. Fatty-acid-CoA thioesterase (hexanoate), encoded by IMGEGHBA_01243.
- ATP [cytosol] + Coenzyme A [cytosol] + H+ [periplasm] + Octanoate (n-C8:0) [periplasm] -> AMP [cytosol] + H+ [cytosol] + Octanoyl-CoA (n-C8:0CoA) [cytosol] + Diphosphate [cytosol]. Fatty-acid-CoA ligase (octanoate transport via vectoral Co-A coupling), encoded by IMGEGHBA_01768 or IMGEGHBA_04571.
- H2O + Octanoyl-CoA (n-C8:0CoA) -> Coenzyme A + H+ + Octanoate (n-C8:0) in the cytosol. Fatty-acid-CoA thioesterase (octanoate), encoded by IMGEGHBA_01243.
- Acetyl-CoA + D-Glucosamine 1-phosphate -> N-Acetyl-D-glucosamine 1-phosphate + Coenzyme A + H+ in the cytosol. Glucosamine-1-phosphate N-acetyltransferase (EC 2.3.1.157, 2.3.1.4), encoded by IMGEGHBA_02678.
- N-Acetyl-D-glucosamine 1-phosphate + H+ + UTP -> Diphosphate + UDP-N-acetyl-D-glucosamine in the cytosol. UDP-N-acetylglucosamine diphosphorylase (EC 2.7.7.23), encoded by IMGEGHBA_02678.
- Phosphoenolpyruvate + UDP-N-acetyl-D-glucosamine -> Phosphate + UDP-N-acetyl-3-O-(1-carboxyvinyl)-D-glucosamine in the cytosol. UDP-N-acetylglucosamine 1-carboxyvinyltransferase (EC 2.5.1.7), encoded by IMGEGHBA_01731.
- H+ + Nicotinamide adenine dinucleotide phosphate - reduced + UDP-N-acetyl-3-O-(1-carboxyvinyl)-D-glucosamine -> Nicotinamide adenine dinucleotide phosphate + UDP-N-acetylmuramate in the cytosol. UDP-N-acetylenolpyruvoylglucosamine reductase (EC 1.3.1.98), encoded by IMGEGHBA_00187 or IMGEGHBA_03871.
- L-Alanine + ATP + UDP-N-acetylmuramate -> ADP + H+ + Phosphate + UDP-N-acetylmuramoyl-L-alanine in the cytosol. UDP-N-acetylmuramoyl-L-alanine synthetase (EC 6.3.2.8), encoded by IMGEGHBA_00186.
- ATP + D-Glutamate + UDP-N-acetylmuramoyl-L-alanine -> ADP + H+ + Phosphate + UDP-N-acetylmuramoyl-L-alanyl-D-glutamate in the cytosol. UDP-N-acetylmuramoyl-L-alanyl-D-glutamate synthetase (EC 6.3.2.9), encoded by IMGEGHBA_00183.
- Meso-2,6-Diaminoheptanedioate + ATP + UDP-N-acetylmuramoyl-L-alanyl-D-glutamate -> ADP + H+ + Phosphate + UDP-N-acetylmuramoyl-L-alanyl-D-gamma-glutamyl-meso-2,6-diaminopimelate in the cytosol. UDP-N-acetylmuramoyl-L-alanyl-D-glutamyl-meso-2,6-diaminopimelate synthetase (EC 6.3.2.13), encoded by IMGEGHBA_00180.
- D-Glucose 1-phosphate + H+ + UTP -> Diphosphate + UDPglucose in the cytosol. UTP-glucose-1-phosphate uridylyltransferase (irreversible) (EC 2.7.7.64, 2.7.7.9), encoded by IMGEGHBA_03597 or IMGEGHBA_04678.
- D-Fructose 6-phosphate + L-Glutamine -> D-Glucosamine 6-phosphate + L-Glutamate in the cytosol. Glutamine-fructose-6-phosphate transaminase (EC 2.6.1.16), encoded by IMGEGHBA_02679 or IMGEGHBA_03263 or IMGEGHBA_04315.
- D-Glucosamine 1-phosphate <-> D-Glucosamine 6-phosphate in the cytosol. Phosphoglucosamine mutase (EC 5.4.2.10), encoded by IMGEGHBA_04121.
- D-Glutamate <-> L-Glutamate in the cytosol. Glutamate racemase (EC 5.1.1.3), encoded by IMGEGHBA_00412 or IMGEGHBA_03020.
- H2O + 1D-myo-Inositol 1-phosphate -> Myo-Inositol + Phosphate in the cytosol. Myo-inositol 1-phosphatase (EC 3.1.3.25), encoded by IMGEGHBA_02986 or IMGEGHBA_04101 or IMGEGHBA_04552.
- H2O + Undecaprenyl diphosphate -> H+ + Phosphate + Undecaprenyl phosphate in the cytosol. Undecaprenyl-diphosphatase, encoded by IMGEGHBA_04205.
- GDP-D-mannose + H2O -> GMP + 2 H+ + D-Mannose 1-phosphate in the cytosol. GDP-mannose phyrophosphatase (EC 3.6.1.-, 3.6.1.21), no gene assigned.
- GDP + H+ + D-Mannose 1-phosphate -> GDP-D-mannose + Phosphate in the cytosol. Mannose-1-phosphate guanylyltransferase (GDP) (EC 2.7.7.22), encoded by IMGEGHBA_01371 or IMGEGHBA_03913.
Boundary reactions, extracellular space, leaves the system: Undecaprenyl phosphate.

Genes: IMGEGHBA_00452, IMGEGHBA_01468, IMGEGHBA_01090, IMGEGHBA_00188, IMGEGHBA_01130, IMGEGHBA_01466, IMGEGHBA_00630, IMGEGHBA_01243, IMGEGHBA_00100, IMGEGHBA_01768, IMGEGHBA_04571, IMGEGHBA_02678, IMGEGHBA_03597, IMGEGHBA_04678, IMGEGHBA_02679, IMGEGHBA_03263, IMGEGHBA_04315, IMGEGHBA_00412, IMGEGHBA_03020, IMGEGHBA_01371, IMGEGHBA_03913, IMGEGHBA_02986, IMGEGHBA_04101, IMGEGHBA_04552, IMGEGHBA_00182, IMGEGHBA_04121, IMGEGHBA_00180, IMGEGHBA_01731, IMGEGHBA_00185, IMGEGHBA_00183, IMGEGHBA_00186, IMGEGHBA_00187, IMGEGHBA_03871, IMGEGHBA_04205, IMGEGHBA_00181